Organism: Mus musculus
Category: Metabolic

Steps
1. NADH + Dihydroxyacetone phosphate + Hydrogen Ion => NAD + Glycerol 3-phosphate; catalyst: Glycerol-3-phosphate dehydrogenase [NAD(+)], cytoplasmic (Gpd1)
2. Glycerol 3-phosphate + cis-Vaccenoyl-CoA => Coenzyme A + LPA(18:1(11Z)/0:0); catalyst: Glycerol-3-phosphate acyltransferase 1, mitochondrial (Gpam)
3. Transport: LPA(18:1(11Z)/0:0) [Mitochondrial Outer Membrane] => LPA(18:1(11Z)/0:0) [Endoplasmic Reticulum Membrane]
4. Eicosanoyl-CoA + LPA(18:1(11Z)/0:0) => Coenzyme A + PA(18:1(11Z)/20:0); catalyst: 1-acyl-sn-glycerol-3-phosphate acyltransferase beta (Agpat2)
5. Water + PA(18:1(11Z)/20:0) => DG(18:1(11Z)/20:0/0:0) + Phosphate; catalyst: Phosphatidate phosphatase LPIN1 (Lpin1)
6. DG(18:1(11Z)/20:0/0:0) + Docosahexaenoyl-CoA => Coenzyme A + TG(18:1(11Z)/20:0/22:6(4Z,7Z,10Z,13Z,16Z,19Z)); catalyst: Diacylglycerol O-acyltransferase 1 (Dgat1)

Linked pathways
Glycolysis via Dihydroxyacetone phosphate

Proteins
Diacylglycerol O-acyltransferase 1 (Dgat1, Q9Z2A7); Glycerol-3-phosphate acyltransferase 1, mitochondrial (Gpam, Q61586); Phosphatidate phosphatase LPIN1 (Lpin1, Q91ZP3); 1-acyl-sn-glycerol-3-phosphate acyltransferase beta (Agpat2, Q8K3K7); Glycerol-3-phosphate dehydrogenase [NAD(+)], cytoplasmic (Gpd1, P13707)

Metabolites
Coenzyme A; DG(18:1(11Z)/20:0/0:0); Dihydroxyacetone phosphate; Docosahexaenoyl-CoA; Eicosanoyl-CoA; Glycerol 3-phosphate; Hydrogen Ion; LPA(18:1(11Z)/0:0); NAD; NADH; PA(18:1(11Z)/20:0); Phosphate; TG(18:1(11Z)/20:0/22:6(4Z,7Z,10Z,13Z,16Z,19Z)); Water; cis-Vaccenoyl-CoA

Description
A triglyceride (TG, triacylglycerol, TAG, or triacylglyceride) is an ester derived from glycerol and three fatty acids. Triglycerides are the main constituents of body fat in humans and other animals, as well as vegetable fat. They are also present in the blood to enable the bidirectional transference of adipose fat and blood glucose from the liver, and are a major component of human skin oils (Wikipedia). De novo biosynthesis of triglycerides is also known as the phosphatidic acid pathway, and it is mainly associated with the liver and adipose tissue. All membrane-localized enzymes are coloured dark green in the image. First, dihydroxyacetone phosphate (or glycerone phosphate) from glycolysis is used by the cytosolic enzyme glycerol-3-phosphate dehydrogenase [NAD(+)] to synthesize sn-glycerol 3-phosphate. Second, the mitochondrial outer membrane enzyme glycerol-3-phosphate acyltransferase esterifies an acyl-group to the sn-1 position of sn-glycerol 3-phosphate to form 1-acyl-sn-glycerol 3-phosphate (lysophosphatidic acid or LPA). The next three steps are localized to the endoplasmic reticulum membrane. The enzyme 1-acyl-sn-glycerol-3-phosphate acyltransferase converts LPA into phosphatidic acid (1,2-diacyl-sn-glycerol 3-phosphate) by esterifying an acyl-group to the sn-2 position of the glycerol backbone. Next, magnesium-dependent phosphatidate phosphatase catalyzes the conversion of phosphatidic acid into diacylglycerol. Last, the enzyme diacylglycerol O-acyltransferase synthesizes triacylglycerol from diacylglycerol and a fatty acyl-CoA.

Pathway: De Novo Triacylglycerol Biosynthesis TG(18:1(11Z)/20:0/22:6(4Z,7Z,10Z,13Z,16Z,19Z)) (SMP0066234, PW067244)